Degradation of aromatic compounds - Serratia surfactantfaciens
KEGG pathway ssur01220
Organism: Serratia surfactantfaciens (Prokaryotes > Bacteria > Enterobacteria > Serratia)
Derived from the reference map by orthology, which does not show that the pathway is active here.
Only part of this genome's gene assignments is listed here.
Class: Pathway map

Benzoate degradation, benzoate => catechol / methylbenzoate => methylcatechol (module M00551, complete in this genome):
1) Benzoate => (1R,6S)-1,6-Dihydroxycyclohexa-2,4-diene-1-carboxylate. Benzoate + NADH + H+ + Oxygen <=> (1R,6S)-1,6-Dihydroxycyclohexa-2,4-diene-1-carboxylate + NAD+ (R05621, EC 1.14.12.10). Catalysed by benzoate/toluate 1,2-dioxygenase subunit alpha: ATE40_011835; benzoate/toluate 1,2-dioxygenase subunit beta: ATE40_011840; benzoate/toluate 1,2-dioxygenase reductase component: ATE40_011845.
2) (1R,6S)-1,6-Dihydroxycyclohexa-2,4-diene-1-carboxylate => Catechol. (1R,6S)-1,6-Dihydroxycyclohexa-2,4-diene-1-carboxylate + NAD+ <=> Catechol + NADH + CO2 + H+ (R00813, EC 1.3.1.25). Catalysed by dihydroxycyclohexadiene carboxylate dehydrogenase: benD (ATE40_011850).
3) New starting compound: Toluate => cis-1,2-Dihydroxy-4-methylcyclohexa-3,5-diene-1-carboxylate. Toluate + Oxygen + NADH + H+ <=> cis-1,2-Dihydroxy-4-methylcyclohexa-3,5-diene-1-carboxylate + NAD+ (R05290, EC 1.14.12.-). Catalysed by benzoate/toluate 1,2-dioxygenase subunit alpha: ATE40_011835; benzoate/toluate 1,2-dioxygenase subunit beta: ATE40_011840; benzoate/toluate 1,2-dioxygenase reductase component: ATE40_011845.
4) cis-1,2-Dihydroxy-4-methylcyclohexa-3,5-diene-1-carboxylate => 4-Methylcatechol. cis-1,2-Dihydroxy-4-methylcyclohexa-3,5-diene-1-carboxylate + NAD+ <=> 4-Methylcatechol + CO2 + NADH + H+ (R05292, EC 1.3.1.67). Catalysed by dihydroxycyclohexadiene carboxylate dehydrogenase: benD.
5) New starting compound: o-Toluate => 1,2-Dihydroxy-6-methylcyclohexa-3,5-dienecarboxylate. o-Toluate + Oxygen + NADH + H+ <=> 1,2-Dihydroxy-6-methylcyclohexa-3,5-dienecarboxylate + NAD+ (R05428, EC 1.14.12.-). Catalysed by benzoate/toluate 1,2-dioxygenase subunit alpha: ATE40_011835; benzoate/toluate 1,2-dioxygenase subunit beta: ATE40_011840; benzoate/toluate 1,2-dioxygenase reductase component: ATE40_011845.
6) 1,2-Dihydroxy-6-methylcyclohexa-3,5-dienecarboxylate => 2,3-Dihydroxytoluene. 1,2-Dihydroxy-6-methylcyclohexa-3,5-dienecarboxylate + NAD+ <=> 2,3-Dihydroxytoluene + NADH + CO2 + H+ (R05314, EC 1.3.1.68). Catalysed by dihydroxycyclohexadiene carboxylate dehydrogenase: benD.
7) New starting compound: m-Methylbenzoate => 1,6-Dihydroxy-5-methylcyclohexa-2,4-dienecarboxylate. m-Methylbenzoate + NADH + Oxygen + H+ <=> 1,6-Dihydroxy-5-methylcyclohexa-2,4-dienecarboxylate + NAD+ (R05665, EC 1.14.12.-). Catalysed by benzoate/toluate 1,2-dioxygenase subunit alpha: ATE40_011835; benzoate/toluate 1,2-dioxygenase subunit beta: ATE40_011840; benzoate/toluate 1,2-dioxygenase reductase component: ATE40_011845.
8) 1,6-Dihydroxy-5-methylcyclohexa-2,4-dienecarboxylate => 2,3-Dihydroxytoluene. 1,6-Dihydroxy-5-methylcyclohexa-2,4-dienecarboxylate + NAD+ <=> 2,3-Dihydroxytoluene + CO2 + NADH + H+ (R05309, EC 1.3.1.-). Catalysed by dihydroxycyclohexadiene carboxylate dehydrogenase: benD.

Catechol ortho-cleavage, catechol => 3-oxoadipate (module M00568, complete in this genome):
1) Catechol => cis,cis-Muconate. Reaction R00817.
2) cis,cis-Muconate <=> (S)-5-Oxo-2,5-dihydrofuran-2-acetate (R06989, EC 5.5.1.1). Catalysed by muconate cycloisomerase: ATE40_011820.
3) (S)-5-Oxo-2,5-dihydrofuran-2-acetate => 2-Oxo-2,3-dihydrofuran-5-acetate. Reaction R06990.
4) 2-Oxo-2,3-dihydrofuran-5-acetate => 3-Oxoadipate. 2-Oxo-2,3-dihydrofuran-5-acetate + H2O <=> 3-Oxoadipate (R02991, EC 3.1.1.24). Catalysed by 3-oxoadipate enol-lactonase: ATE40_011815.

Homoprotocatechuate degradation, homoprotocatechuate => 2-oxohept-3-enedioate (module M00533, partly present):
1) 3,4-Dihydroxyphenylacetate => 2-Hydroxy-5-carboxymethylmuconate semialdehyde. Reaction R03303.
2) 2-Hydroxy-5-carboxymethylmuconate semialdehyde => 5-Carboxymethyl-2-hydroxymuconate. 2-Hydroxy-5-carboxymethylmuconate semialdehyde + NAD+ + H2O <=> 5-Carboxymethyl-2-hydroxymuconate + NADH + H+ (R04418, EC 1.2.1.60). Catalysed by 5-carboxymethyl-2-hydroxymuconic-semialdehyde dehydrogenase: ATE40_023595.
3) 5-Carboxymethyl-2-hydroxymuconate <=> 5-Carboxy-2-oxohept-3-enedioate (R04379, EC 5.3.3.10). Catalysed by 5-carboxymethyl-2-hydroxymuconate isomerase: ATE40_023605.
4) 5-Carboxy-2-oxohept-3-enedioate => 2-Hydroxyhepta-2,4-dienedioate. 5-Carboxy-2-oxohept-3-enedioate <=> 2-Hydroxyhepta-2,4-dienedioate + CO2 (R04380, EC 4.1.1.68). Catalysed by 5-oxopent-3-ene-1,2,5-tricarboxylate decarboxylase / 2-hydroxyhepta-2,4-diene-1,7-dioate isomerase: ATE40_023585, ATE40_023590.
5) 2-Hydroxyhepta-2,4-dienedioate => 2-Oxohept-3-enedioate. 2-Oxohept-3-enedioate <=> 2-Hydroxyhepta-2,4-dienedioate (R04134, EC 5.3.3.-). Catalysed by 5-oxopent-3-ene-1,2,5-tricarboxylate decarboxylase / 2-hydroxyhepta-2,4-diene-1,7-dioate isomerase: ATE40_023585, ATE40_023590.

Further reactions:
2-Hydroxymuconate <=> gamma-Oxalocrotonate (R03966, EC 5.3.2.6). Catalysed by 4-oxalocrotonate tautomerase: ATE40_006845, ATE40_018565.
Acetaldehyde => Acetyl-CoA. Acetaldehyde + CoA + NAD+ <=> Acetyl-CoA + NADH + H+ (R00228, EC 1.2.1.10). Catalysed by acetaldehyde dehydrogenase / alcohol dehydrogenase: ATE40_010200.
2-Hydroxy-5-methyl-cis,cis-muconate <=> 2-Oxo-5-methyl-cis-muconate (R05389, EC 5.3.2.6). Catalysed by 4-oxalocrotonate tautomerase: ATE40_006845, ATE40_018565.
trans-Cinnamate => cis-3-(3-Carboxyethenyl)-3,5-cyclohexadiene-1,2-diol. trans-Cinnamate + Oxygen + NADH + H+ <=> cis-3-(3-Carboxyethenyl)-3,5-cyclohexadiene-1,2-diol + NAD+ (R06783, EC 1.14.12.19). Catalysed by 3-phenylpropionate/trans-cinnamate dioxygenase ferredoxin reductase component: ATE40_017075.
3-Methyl-cis,cis-hexadienedioate <=> 3-Methylmuconolactone (R09229, EC 5.5.1.1). Catalysed by muconate cycloisomerase: ATE40_011820.
Toluate => cis-1,2-Dihydroxy-4-methylcyclohexa-3,5-diene-1-carboxylate. Toluate + Oxygen + NADPH + H+ <=> cis-1,2-Dihydroxy-4-methylcyclohexa-3,5-diene-1-carboxylate + NADP+ (R05291, EC 1.14.12.-). Catalysed by benzoate/toluate 1,2-dioxygenase subunit alpha: ATE40_011835; benzoate/toluate 1,2-dioxygenase subunit beta: ATE40_011840; benzoate/toluate 1,2-dioxygenase reductase component: ATE40_011845.
cis-1,2-Dihydroxy-4-methylcyclohexa-3,5-diene-1-carboxylate => 4-Methylcatechol. cis-1,2-Dihydroxy-4-methylcyclohexa-3,5-diene-1-carboxylate + NADP+ <=> 4-Methylcatechol + CO2 + NADPH + H+ (R05293, EC 1.3.1.67). Catalysed by dihydroxycyclohexadiene carboxylate dehydrogenase: benD.
2-Carboxy-2,5-dihydro-5-oxofuran-2-acetate => 2-Oxo-2,3-dihydrofuran-5-acetate. 2-Carboxy-2,5-dihydro-5-oxofuran-2-acetate <=> 2-Oxo-2,3-dihydrofuran-5-acetate + CO2 (R03470, EC 4.1.1.44). Catalysed by 4-carboxymuconolactone decarboxylase: ATE40_004030, ATE40_018550.
Benzoate => (1R,6S)-1,6-Dihydroxycyclohexa-2,4-diene-1-carboxylate. Benzoate + NADPH + H+ + Oxygen <=> (1R,6S)-1,6-Dihydroxycyclohexa-2,4-diene-1-carboxylate + NADP+ (R05622, EC 1.14.12.10). Catalysed by benzoate/toluate 1,2-dioxygenase subunit alpha: ATE40_011835; benzoate/toluate 1,2-dioxygenase subunit beta: ATE40_011840; benzoate/toluate 1,2-dioxygenase reductase component: ATE40_011845.
4-Hydroxyphenylacetate => 3,4-Dihydroxyphenylacetate. 4-Hydroxyphenylacetate + Oxygen + NADH + H+ <=> 3,4-Dihydroxyphenylacetate + NAD+ + H2O (R02698, EC 1.14.14.9). Catalysed by 4-hydroxyphenylacetate 3-monooxygenase: ATE40_023630; flavin reductase (NADH): ATE40_023635.
Phenylpropanoate => cis-3-(Carboxy-ethyl)-3,5-cyclo-hexadiene-1,2-diol. Phenylpropanoate + Oxygen + NADH + H+ <=> cis-3-(Carboxy-ethyl)-3,5-cyclo-hexadiene-1,2-diol + NAD+ (R06782, EC 1.14.12.19). Catalysed by 3-phenylpropionate/trans-cinnamate dioxygenase ferredoxin reductase component: ATE40_017075.
1-Hydroxymethylnaphthalene => 1-Naphthaldehyde. 1-Hydroxymethylnaphthalene + NAD+ <=> 1-Naphthaldehyde + NADH + H+ (R06917, EC 1.1.1.1). Catalysed by S-(hydroxymethyl)glutathione dehydrogenase / alcohol dehydrogenase: ATE40_004480; acetaldehyde dehydrogenase / alcohol dehydrogenase: ATE40_010200; alcohol dehydrogenase, propanol-preferring: ATE40_008725.
(2-Naphthyl)methanol => 2-Naphthaldehyde. (2-Naphthyl)methanol + NAD+ <=> 2-Naphthaldehyde + NADH + H+ (R06927, EC 1.1.1.1). Catalysed by S-(hydroxymethyl)glutathione dehydrogenase / alcohol dehydrogenase: ATE40_004480; acetaldehyde dehydrogenase / alcohol dehydrogenase: ATE40_010200; alcohol dehydrogenase, propanol-preferring: ATE40_008725.
2-Fluorobenzoate => 6-Fluorocyclohexadiene-cis,cis-1,2-diol-1-carboxylate. 2-Fluorobenzoate + NADH + H+ + Oxygen <=> 6-Fluorocyclohexadiene-cis,cis-1,2-diol-1-carboxylate + NAD+ (R08101, EC 1.14.12.10). Catalysed by benzoate/toluate 1,2-dioxygenase subunit alpha: ATE40_011835; benzoate/toluate 1,2-dioxygenase subunit beta: ATE40_011840; benzoate/toluate 1,2-dioxygenase reductase component: ATE40_011845.
3-Fluorobenzoate => 5-Fluorocyclohexadiene-cis,cis-1,2-diol-1-carboxylate. 3-Fluorobenzoate + NADH + H+ + Oxygen <=> 5-Fluorocyclohexadiene-cis,cis-1,2-diol-1-carboxylate + NAD+ (R08109, EC 1.14.12.10). Catalysed by benzoate/toluate 1,2-dioxygenase subunit alpha: ATE40_011835; benzoate/toluate 1,2-dioxygenase subunit beta: ATE40_011840; benzoate/toluate 1,2-dioxygenase reductase component: ATE40_011845.
5-Fluorocyclohexadiene-cis,cis-1,2-diol-1-carboxylate => 4-Fluorocatechol. 5-Fluorocyclohexadiene-cis,cis-1,2-diol-1-carboxylate + NAD+ <=> 4-Fluorocatechol + NADH + CO2 + H+ (R08112, EC 1.3.1.25). Catalysed by dihydroxycyclohexadiene carboxylate dehydrogenase: benD.
4-Fluorobenzoate => 4-Fluorocyclohexadiene-cis,cis-1,2-diol-1-carboxylate. 4-Fluorobenzoate + NADH + H+ + Oxygen <=> 4-Fluorocyclohexadiene-cis,cis-1,2-diol-1-carboxylate + NAD+ (R08110, EC 1.14.12.10). Catalysed by benzoate/toluate 1,2-dioxygenase subunit alpha: ATE40_011835; benzoate/toluate 1,2-dioxygenase subunit beta: ATE40_011840; benzoate/toluate 1,2-dioxygenase reductase component: ATE40_011845.
4-Fluorocyclohexadiene-cis,cis-1,2-diol-1-carboxylate => 4-Fluorocatechol. 4-Fluorocyclohexadiene-cis,cis-1,2-diol-1-carboxylate + NAD+ <=> 4-Fluorocatechol + NADH + CO2 + H+ (R08113, EC 1.3.1.25). Catalysed by dihydroxycyclohexadiene carboxylate dehydrogenase: benD.

Modules complete in this genome:
Benzoate degradation, benzoate => catechol / methylbenzoate => methylcatechol (M00551)
Catechol ortho-cleavage, catechol => 3-oxoadipate (M00568)
